AGORA2 Staphylococcus aureus M1373: Glycine, serine, alanine, and threonine metabolism
Organism: Staphylococcus aureus M1373
22 reactions and 23 genes.

reaction | equation | compartment | EC | gene rule | PMID
aspartate kinase, irreversible | L-aspartate + ATP → 4-Phospho-L-aspartate + ADP | cytosol | - | 1158491.3.1759.peg or 1158491.3.1823.peg | -
aspartate-semialdehyde dehydrogenase | L-Aspartate 4-semialdehyde + Nicotinamide adenine dinucleotide phosphate + hydrogenphosphate ⇌ 4-Phospho-L-aspartate + proton + Nicotinamide adenine dinucleotide phosphate - reduced | cytosol | 1.2.1.11 | 1158491.3.1824_2.peg | -
choline dehydrogenase | Choline + Nicotinamide adenine dinucleotide → betaine aldehyde + proton + Nicotinamide adenine dinucleotide - reduced | cytosol | 1.1.1.-, 1.1.1.1 | U91_RS06060 | -
betaine-aldehyde dehydrogenase | betaine aldehyde + Water + Nicotinamide adenine dinucleotide → glycine betaine + 2 proton + Nicotinamide adenine dinucleotide - reduced | cytosol | 1.2.1.8 | U91_RS06065 | -
betaine-aldehyde dehydrogenase | betaine aldehyde + Water + Nicotinamide adenine dinucleotide phosphate → glycine betaine + 2 proton + Nicotinamide adenine dinucleotide phosphate - reduced | cytosol | 1.2.1.8 | U91_RS06065 | -
glycerate dehydrogenase | proton + 3-hydroxypyruvate + Nicotinamide adenine dinucleotide - reduced ⇌ D-glycerate + Nicotinamide adenine dinucleotide | cytosol | 1.1.1.29 | U91_RS10930 or U91_RS04535 | -
Glycerate dehydrogenase (NADP) | proton + 3-hydroxypyruvate + Nicotinamide adenine dinucleotide phosphate - reduced ⇌ D-glycerate + Nicotinamide adenine dinucleotide phosphate | cytosol | 1.1.1.79, 1.1.1.81 | U91_RS04535 or U91_RS10930 | -
homoserine dehydrogenase (NADH) | L-homoserine + Nicotinamide adenine dinucleotide ⇌ L-Aspartate 4-semialdehyde + proton + Nicotinamide adenine dinucleotide - reduced | cytosol | 1.1.1.3 | 1158491.3.1760.peg | -
homoserine dehydrogenase (NADPH) | L-homoserine + Nicotinamide adenine dinucleotide phosphate ⇌ L-Aspartate 4-semialdehyde + proton + Nicotinamide adenine dinucleotide phosphate - reduced | cytosol | 1.1.1.3 | 1158491.3.1760.peg | -
homoserine kinase | ATP + L-homoserine → ADP + proton + O-phosphonato-L-homoserine(2-) | cytosol | 2.7.1.39 | 1158491.3.1762_6.peg | -
Threonine Synthase | Water + O-phosphonato-L-homoserine(2-) → hydrogenphosphate + L-threonine | cytosol | 4.2.3.1 | 1158491.3.1761.peg | -
Threonine aldolase | L-threonine → Acetaldehyde + Glycine | cytosol | - | 1158491.3.1748.peg | -
glycine-cleavage complex | Glycine + proton + Lipoylprotein → S-Aminomethyldihydrolipoylprotein + Carbon dioxide | cytosol | 1.4.4.2 | U91_RS14160 or U91_RS14165 | -
glycine cleavage complex | S-Aminomethyldihydrolipoylprotein + 5,6,7,8-Tetrahydrofolate → Dihydrolipolprotein + 5,10-Methylenetetrahydrofolate + Ammonium | cytosol | 2.1.2.10 | U91_RS10445 and U91_RS14170 | -
glycine-cleavage complex | Dihydrolipolprotein + Nicotinamide adenine dinucleotide → proton + Lipoylprotein + Nicotinamide adenine dinucleotide - reduced | cytosol | 1.8.1.4 | (U91_RS10445 and unknown gene) or (U91_RS14160 and U91_RS14165 and U91_RS10445) | -
Glycine Hydroxymethyltransferase, Reversible | L-serine + 5,6,7,8-Tetrahydrofolate ⇌ Glycine + Water + 5,10-Methylenetetrahydrofolate | cytosol | 2.1.2.1 | 1158491.3.2608.peg | -
glycine C-acetyltransferase irreversible | Acetyl-CoA + Glycine → L-2-amino-3-oxobutanoic acid + Coenzyme A | cytosol | - | 1158491.3.1011_4.peg | -
L-threonine dehydrogenase | Nicotinamide adenine dinucleotide + L-threonine → L-2-amino-3-oxobutanoic acid + proton + Nicotinamide adenine dinucleotide - reduced | cytosol | 1.1.1.103 | 1158491.3.1014.peg | -
L-Threonine Deaminase | L-threonine → 2-Oxobutanoate + Ammonium | cytosol | 4.3.1.19 | 1158491.3.1866_2.peg or 1158491.3.2556_3.peg | -
3-Phospho-D-glycerateNAD+ 2-oxidoreductase | 3-Phospho-D-glycerate + Nicotinamide adenine dinucleotide ⇌ 3-phosphonatooxypyruvate(3-) + proton + Nicotinamide adenine dinucleotide - reduced | cytosol | 1.1.1.95 | U91_RS15040 | -
Phosphoserine Transaminase | 3-phosphonatooxypyruvate(3-) + L-glutamate → 2-Oxoglutarate + O-Phospho-L-serine | cytosol | 2.6.1.52 | 1158491.3.2198_3.peg | -
Phosphoserine Phosphatase (L-Serine) | Water + O-Phospho-L-serine → hydrogenphosphate + L-serine | cytosol | 3.1.3.3 | 1158491.3.2200_4.peg | -

Genes: 1158491.3.1824_2.peg, 1158491.3.1759.peg, 1158491.3.1823.peg, U91_RS06065, U91_RS06060, U91_RS14160, U91_RS14165, U91_RS10445, U91_RS14170, 1158491.3.2608.peg, 1158491.3.1011_4.peg, U91_RS10930, U91_RS04535, 1158491.3.1760.peg, 1158491.3.1762_6.peg, U91_RS15040, 1158491.3.2198_3.peg, 1158491.3.2200_4.peg, 1158491.3.1748.peg, 1158491.3.1014.peg, 1158491.3.1866_2.peg, 1158491.3.2556_3.peg, 1158491.3.1761.peg